AGORA2 Escherichia coli EC4421: Pyrimidine synthesis
Organism: Escherichia coli EC4421
23 reactions and 22 genes.

1. Carbamoyl-Phosphate Synthase (Glutamine-Hydrolysing) (CBPS), EC 6.3.5.5
   2 ATP + L-glutamine + H2O + Bicarbonate -> 2 ADP + Carbamoyl phosphate + L-glutamate + 2 H+ + phosphate  (cytosol)
   Genes: 1005527.3.10_4.peg or 1005527.3.11_1.peg

2. aspartate carbamoyltransferase (ASPCT), EC 2.1.3.2
   L-aspartate + Carbamoyl phosphate -> N-Carbamoyl-L-aspartate + H+ + phosphate  (cytosol)
   Genes: 1005527.3.4977_5.peg

3. Dihydroorotase (DHORTS), EC 3.5.2.3
   (S)-dihydroorotate + H2O <-> N-Carbamoyl-L-aspartate + H+  (cytosol)
   Genes: 1005527.3.1356_6.peg

4. CTP Synthase (Glutamine) (CTPS2), EC 6.3.4.2
   ATP + L-glutamine + H2O + UTP -> ADP + CTP + L-glutamate + 2 H+ + phosphate  (cytosol)
   Genes: 1005527.3.3388_19.peg

5. dihydoorotic acid dehydrogenase (quinone8) (DHORD2), EC 1.3.5.2
   (S)-dihydroorotate + Ubiquinone-8 -> Orotate + Ubiquinol-8  (cytosol)
   Genes: 1005527.3.1027_12.peg

6. Orotidine-5-phosphate pyrophosphate phosphoribosyltransferase (OROTPT), EC 2.4.2.10
   Orotate + 5-Phospho-alpha-D-ribose 1-diphosphate -> Orotidine 5-phosphate + Diphosphate  (cytosol)
   Genes: 1005527.3.4309_13.peg

7. Orotidine-5-Phosphate Decarboxylase (OMPDC), EC 4.1.1.23
   H+ + Orotidine 5-phosphate -> CO2 + UMP  (cytosol)
   Genes: 1005527.3.1741_14.peg

8. dihydroorotic acid (menaquinone-8) (DHORD5), EC 1.3.5.2
   (S)-dihydroorotate + Menaquinone 8 -> Menaquinol 8 + Orotate  (cytosol)
   Genes: 1005527.3.1027_12.peg

9. Uridine Kinase (ATP:Uridine) (URIK1), EC 2.7.1.213, 2.7.1.48
   ATP + Uridine -> ADP + H+ + UMP  (cytosol)
   Genes: ECEC4421_RS12240 or WP_001295424.1 or (WP_000808389.1 or ECEC4421_RS08560)

10. cytidine kinase (dCTP:Cytidine) (URIK10), EC 2.7.1.48
   Cytidine + dCTP -> CMP + dCDP + H+  (cytosol)
   Genes: ECEC4421_RS12240 or (ECEC4421_RS08560 or WP_000808389.1)

11. cytidine kinase (dUTP:Cytidine) (URIK11), EC 2.7.1.48
   Cytidine + dUTP -> CMP + dUDP + H+  (cytosol)
   Genes: ECEC4421_RS12240 or (WP_000808389.1 or ECEC4421_RS08560)

12. cytidine kinase (dATP:Cytidine) (URIK12), EC 2.7.1.48
   Cytidine + dATP -> CMP + dADP + H+  (cytosol)
   Genes: ECEC4421_RS12240 or (WP_000808389.1 or ECEC4421_RS08560)

13. cytidine kinase (dGTP:Cytidine) (URIK13), EC 2.7.1.48
   Cytidine + dGTP -> CMP + dGDP + H+  (cytosol)
   Genes: ECEC4421_RS12240 or (WP_000808389.1 or ECEC4421_RS08560)

14. cytidine kinase (dTTP:Cytidine) (URIK14), EC 2.7.1.48
   Cytidine + dTTP -> CMP + dTDP + H+  (cytosol)
   Genes: ECEC4421_RS12240 or (ECEC4421_RS08560 or WP_000808389.1)

15. uridine kinase (GTP:Uridine) (URIK2), EC 2.7.1.48
   GTP + Uridine -> GDP + H+ + UMP  (cytosol)
   Genes: ECEC4421_RS12240 or WP_001295424.1 or (ECEC4421_RS08560 or WP_000808389.1)

16. uridine kinase (ITP:Uridine) (URIK3), EC 2.7.1.48
   ITP(3-) + Uridine -> H+ + IDP(3-) + UMP  (cytosol)
   Genes: ECEC4421_RS12240 or WP_001295424.1 or (ECEC4421_RS08560 or WP_000808389.1)

17. uridine kinase (UTP:Uridine) (URIK4), EC 2.7.1.48
   Uridine + UTP -> H+ + UDP + UMP  (cytosol)
   Genes: ECEC4421_RS12240 or (WP_000808389.1 or ECEC4421_RS08560)

18. uridine kinase (dCTP:Uridine) (URIK5), EC 2.7.1.48
   dCTP + Uridine -> dCDP + H+ + UMP  (cytosol)
   Genes: ECEC4421_RS12240 or (ECEC4421_RS08560 or WP_000808389.1)

19. uridine kinase (dUTP:Uridine) (URIK6), EC 2.7.1.48
   dUTP + Uridine -> dUDP + H+ + UMP  (cytosol)
   Genes: ECEC4421_RS12240 or (WP_000808389.1 or ECEC4421_RS08560)

20. uridine kinase (dATP:Uridine) (URIK7), EC 2.7.1.48
   dATP + Uridine -> dADP + H+ + UMP  (cytosol)
   Genes: ECEC4421_RS12240 or (ECEC4421_RS08560 or WP_000808389.1)

21. uridine kinase (dGTP:Uridine) (URIK8), EC 2.7.1.48
   dGTP + Uridine -> dGDP + H+ + UMP  (cytosol)
   Genes: ECEC4421_RS12240 or (ECEC4421_RS08560 or WP_000808389.1)

22. uridine kinase (dTTP:Uridine) (URIK9), EC 2.7.1.48
   dTTP + Uridine -> dTDP + H+ + UMP  (cytosol)
   Genes: ECEC4421_RS12240 or (ECEC4421_RS08560 or WP_000808389.1)

23. yUMP synthetase (YUMPS), EC 4.2.1.70
   alpha-D-Ribose 5-phosphate + uracil <-> H2O + Pseudouridine 5-phosphate  (cytosol)
   Genes: (ECEC4421_RS06735 and ECEC4421_RS10750) or (ECEC4421_RS16385 and (ECEC4421_RS09480 or WP_000079092.1) and ECEC4421_RS17520 and (ECEC4421_RS18155 or WP_000846342.1) and ECEC4421_RS24575 and ECEC4421_RS11545)